One subsystem of 376_genome (pavan-kumar-s/community_modelling), a genome-scale metabolic model of an organism or community that the file does not name: 3 reactions.

1. Cytidine aminohydrolase, EC 3.5.4.5, 3.5.4.14
   H+ + H2O + Cytidine → NH3 + Uridine  (cytosol)

2. Deoxycytidine aminohydrolase, EC 3.5.4.5, 3.5.4.14
   H+ + H2O + Deoxycytidine → NH3 + Deoxyuridine  (cytosol)

3. 5'-deoxy-5-fluorocytidine aminohydrolase, EC 3.5.4.5, 3.5.4.14
   H+ + H2O + 5'-Deoxy-5-fluorocytidine → NH3 + Doxifluridine  (cytosol)

Subsystem: pyrimidine ribonucleosides degradation